AGORA2 Escherichia coli E101: Reactions with no subsystem
Organism: Escherichia coli E101
38 reactions and 20 genes.

1. ATP synthase (four protons for one ATP), periplasmatic (ATPS4pp)
   ADP [cytosol] + 4 proton [periplasm] + hydrogenphosphate [cytosol] → ATP [cytosol] + Water [cytosol] + 3 proton [cytosol]

2. cytochrome oxidase bd (ubiquinol-8: 2 protons), periplasmatic (CYTBDpp)
   2 proton [cytosol] + 0.5 O2 [cytosol] + Ubiquinol-8 [cytosol] → Water [cytosol] + 2 proton [periplasm] + Ubiquinone-8 [cytosol]

3. formate dehydrogenase (quinone-8: 2 protons), periplasmatic (FDH2pp)
   Formate [cytosol] + 3 proton [cytosol] + Ubiquinone-8 [cytosol] → Carbon dioxide [cytosol] + 2 proton [periplasm] + Ubiquinol-8 [cytosol]

4. FMNH2-dependent monooxygenase (FDMO), EC 1.14.14.5
   Reduced FMN + Isethionic acid + O2 → FMN + glycolaldehyde + Water + proton + Sulfite  (cytosol)
   Genes: ESOG_RS19930 or WP_000055978.1
   MetaNetX MNXR82815

5. FMNH2-dependent monooxygenase (methanesulfonate) (FDMO2), EC 1.14.14.34, 1.14.14.5, 1.14.14.
   Reduced FMN + methanesulfonate + O2 → formaldehyde + FMN + Water + proton + Sulfite  (cytosol)
   Genes: ESOG_RS19930 or WP_000055978.1
   MetaNetX MNXR82816

6. FMNH2-dependent monooxygenase (ethanesulfonate) (FDMO3)
   ethanesulfonate + Reduced FMN + O2 → Acetaldehyde + FMN + Water + proton + Sulfite  (cytosol)
   Genes: ESOG_RS19930 or WP_000055978.1
   MetaNetX MNXR82817

7. FMNH2-dependent monooxygenase (butanesulfonate) (FDMO4), EC 1.14.14.5
   butanesulfonate + Reduced FMN + O2 → Butanal + FMN + Water + proton + Sulfite  (cytosol)
   Genes: WP_000055978.1 or ESOG_RS19930
   MetaNetX MNXR82818

8. FMN-dependent monooxygenase (hexanesulfonate) (FDMO5)
   Reduced FMN + hexanesulfonate + O2 → FMN + Water + proton + hexanal + Sulfite  (cytosol)
   Genes: ESOG_RS19930 or WP_000055978.1
   MetaNetX MNXR94327

9. FMNH2-dependent monooxygenase (sulfoacetate) (FDMO6)
   Reduced FMN + O2 + sulfoacetate → FMN + glyoxylate + Water + proton + Sulfite  (cytosol)
   Genes: WP_000055978.1 or ESOG_RS19930
   MetaNetX MNXR82820

10. Fe2 NAD oxidoreductase (FE2DH)
   2 Fe2+ + proton + Nicotinamide adenine dinucleotide ⇌ 2 Fe3+ + Nicotinamide adenine dinucleotide - reduced  (cytosol)
   Genes: ESOG_RS07455
   MetaNetX MNXR7459

11. bio1
   0.0030965 10-Formyltetrahydrofolate + 0.0030965 2-Demethylmenaquinone 8 + 0.0030965 5-Methyltetrahydrofolate + 0.0030965 acyl carrier protein + 0.025011 Peptidoglycan polymer (n subunits) + 0.0030965 Adenosylcobalamin + 0.42793 L-alanine + 0.0030965 S-Adenosyl-L-methionine + 0.2467 L-arginine + 0.20083 L-asparagine + 0.20083 L-aspartate + 40.1102 ATP + 0.0030965 calcium(2+) + 0.0030965 Chloride + 0.010648 cardiolipin (tetraoctadecanoyl, n-C18:0) + 0.010648 cardiolipin (14-methyl-hexadecanoyl, anteiso-C17) + 0.010648 cardiolipin (15-methyl-hexadecanoyl, iso-C17) + 0.0030965 Coenzyme A + 0.0030965 Co2+ + 0.025011 core oligosaccharide lipid A + 0.084104 CTP + 0.0030965 Cu2+ + 0.076147 L-cysteine + 0.015892 dATP + 0.016149 dCTP + 0.016149 dGTP + DNA replication + 0.02504 dTDP-L-rhamnose + 0.015892 dTTP + 0.0030965 Flavin adenine dinucleotide oxidized + 0.0030965 Fe2+ + 0.0030965 Fe3+ + 0.21909 L-glutamine + 0.21909 L-glutamate + 0.50987 Glycine + 0.0030965 Reduced glutathione + 0.13541 GTP + 35.5403 Water + 0.079264 L-histidine + 0.2418 L-isoleucine + 0.0030965 potassium + 0.02504 KDO(2)-lipid IV(A) with laurate + 0.37539 L-leucine + 0.28544 L-lysine + 0.1278 L-methionine + 0.0030965 magnesium + 0.0030965 Mn2+ + 0.0030965 Menaquinone 8 + 0.0030965 Nicotinamide adenine dinucleotide + 0.0030965 Nicotinamide adenine dinucleotide phosphate + 0.010648 phosphatidylethanolamine (dioctadecanoyl, n-C18:0) + 0.010648 Phosphatidylethanolamine (14-methyl-hexadecanoyl, anteiso-C17) + 0.010648 Phosphatidylethanolamine (15-methyl-hexadecanoyl, iso-C17) + 0.010648 Phosphatidylglycerol (dioctadecanoyl, n-C18:0) + 0.010648 Phosphatidylglycerol (14-methyl-hexadecanoyl, anteiso-C17) + 0.010648 Phosphatidylglycerol (15-methyl-hexadecanoyl, iso-C17) + 0.15452 L-phenylalanine + 0.0030965 Protoheme + 0.18435 L-proline + Protein biosynthesis + 0.0030965 Putrescine + 0.0030965 Pyridoxal 5-phosphate + 0.0030965 Ubiquinone-8 + 0.0030965 Riboflavin + RNA transcription + 0.17946 L-serine + 0.0030965 Siroheme + 0.0030965 sulfate + 0.0030965 Spermidine + 0.0030965 5,6,7,8-Tetrahydrofolate + 0.0030965 Thiamine diphosphate + 0.21107 L-threonine + 0.047202 L-tryptophan + 0.12068 L-tyrosine + 0.025011 Undecaprenyl diphosphate + 0.090832 UTP + 0.35223 L-valine + 0.0030965 Zinc → 0.025011 Peptidoglycan polymer (n-1 subunits) + 40 ADP + 0.0030965 apoprotein + Produced biomass + 0.0030965 Cobinamide + 0.0030965 5,6-Dimethylbenzimidazole + 40 proton + 39.9969 hydrogenphosphate + 0.4846 Diphosphate  (cytosol)

12. flavin reductase (NAD) (FLVRx), EC 1.5.1.36, 1.5.1.41
   proton + Nicotinamide adenine dinucleotide - reduced + Riboflavin → Nicotinamide adenine dinucleotide + Reduced riboflavin  (cytosol)
   Genes: ESOG_RS09335
   MetaNetX MNXR82867

13. frdo (FRDO), EC 1.18.1.2
   Reduced ferredoxin + Nicotinamide adenine dinucleotide phosphate → Oxidized ferredoxin + proton + Nicotinamide adenine dinucleotide phosphate - reduced  (cytosol)
   Genes: ESOG_RS08520 or WP_000796311.1 or WP_001287038.1

14. hydrogen:ferredoxin oxidoreductase (HYD4), EC 1.12.7.2
   Reduced ferredoxin → Oxidized ferredoxin + Hydrogen  (cytosol)

15. hydrogenase (ubiquinone-8: 2 protons), periplasmatic (HYD1pp)
   Hydrogen [cytosol] + 2 proton [cytosol] + Ubiquinone-8 [cytosol] → 2 proton [periplasm] + Ubiquinol-8 [cytosol]

16. Hydrogenase (menaquinone8: 2 protons), periplasmatic (HYD2pp)
   Hydrogen [cytosol] + 2 proton [cytosol] + Menaquinone 8 [cytosol] → 2 proton [periplasm] + Menaquinol 8 [cytosol]

17. Cytochrome oxidase, proton pump (Menaquinol), periplasmatic (CYOmqpp)
   4 proton [cytosol] + Menaquinol 8 [cytosol] + 0.5 O2 [cytosol] → Water [cytosol] + 4 proton [periplasm] + Menaquinone 8 [cytosol]

18. NADH dehydrogenase (menaquinone-8 & 0 protons) (NADH10), EC 1.6.5.3
   proton + Menaquinone 8 + Nicotinamide adenine dinucleotide - reduced → Menaquinol 8 + Nicotinamide adenine dinucleotide  (cytosol)
   Genes: WP_001362175.1 or ESOG_RS19000
   MetaNetX MNXR83428

19. cytochrome oxidase bd (menaquinol-8: 2 protons), periplasmatic (CYTBD2pp)
   2 proton [cytosol] + Menaquinol 8 [cytosol] + 0.5 O2 [cytosol] → Water [cytosol] + 2 proton [periplasm] + Menaquinone 8 [cytosol]

20. Dimethyl sulfoxide reductase (Menaquinol 8) (DMSOR1), EC 1.8.5.3
   Dimethyl sulfoxide + Menaquinol 8 → Dimethyl sulfide + Water + Menaquinone 8  (cytosol)
   Genes: (ESOG_RS07930 or ESOG_RS20115) and (ESOG_RS20125 or ESOG_RS07940) and (ESOG_RS07935 or ESOG_RS20120)
   MetaNetX MNXR26703

21. Dimethyl sulfoxide reductase (Menaquinol), periplasmatic (DMSORmqpp)
   Dimethyl sulfoxide [periplasm] + Menaquinol 8 [cytosol] → Dimethyl sulfide [periplasm] + Water [periplasm] + Menaquinone 8 [cytosol]

22. Ammonia-forming cytochrome c nitrite reductase, periplasmic (Menaquinol), periplasmatic (NO2rPmqpp)
   2 proton [periplasm] + 3 Menaquinol 8 [cytosol] + Nitrite [periplasm] → 2 Water [periplasm] + 3 Menaquinone 8 [cytosol] + Ammonium [periplasm]

23. Nitrate reductase (Menaquinol-8), periplasmatic (NO3R2pp)
   2 proton [cytosol] + Menaquinol 8 [cytosol] + Nitrate [cytosol] → Water [cytosol] + 2 proton [periplasm] + Menaquinone 8 [cytosol] + Nitrite [cytosol]

24. Cytochrome c nitrite reductase (NTRIR5), EC 1.7.2.2
   6 Ferricytochrome c + 2 Water + Ammonium ⇌ 6 Ferrocytochrome C + 8 proton + Nitrite  (cytosol)
   Genes: ESOG_RS22295
   MetaNetX MNXR93873

25. Respiratory nitrate reductase, periplasmic (Menaquinol), periplasmatic (NO3rPmqpp)
   Menaquinol 8 [cytosol] + Nitrate [periplasm] → Water [periplasm] + Menaquinone 8 [cytosol] + Nitrite [periplasm]

26. Ammonia-forming cytochrome c nitrite reductase, periplasmic (Ubiquinol), periplasmatic (NO2rPuqpp)
   2 proton [periplasm] + Nitrite [periplasm] + 3 Ubiquinol-8 [cytosol] → 2 Water [periplasm] + Ammonium [periplasm] + 3 Ubiquinone-8 [cytosol]

27. Trimethylamine N-oxide reductase (menaquinol 8) (TMAOR1), EC 1.6.6.9
   proton + Menaquinol 8 + Trimethylamine N-oxide → Water + Menaquinone 8 + trimethylamine  (cytosol)
   Genes: (ESOG_RS20120 or ESOG_RS07935) and (ESOG_RS20125 or ESOG_RS07940) and (ESOG_RS20115 or ESOG_RS07930)
   MetaNetX MNXR26708

28. Trimethylamine N-oxide reductase menaquinol 8 (extracellular) irreversible, periplasmatic (TMAOR1epp)
   proton [periplasm] + Menaquinol 8 [cytosol] + Trimethylamine N-oxide [periplasm] → Water [periplasm] + Menaquinone 8 [cytosol] + trimethylamine [periplasm]

29. Trimethylamine N-oxide reductase demethylmenaquinol 8 (extracellular), periplasmatic (TMAOR2epp)
   2-Demethylmenaquinol 8 [cytosol] + proton [periplasm] + Trimethylamine N-oxide [periplasm] ⇌ 2-Demethylmenaquinone 8 [cytosol] + Water [periplasm] + trimethylamine [periplasm]

30. Hydrogenase (Demethylmenaquinone-8: 2 protons) (HYD3), EC 1.12.99.6
   2-Demethylmenaquinone 8 + Hydrogen → 2-Demethylmenaquinol 8  (cytosol)
   Genes: (ESOG_RS17430 or ESOG_RS19745) and (ESOG_RS19740 or ESOG_RS17415)
   MetaNetX MNXR69268

31. Dimethyl sulfoxide reductase (Demethylmenaquinol 8) (DMSOR2), EC 1.8.5.3
   2-Demethylmenaquinol 8 + Dimethyl sulfoxide → 2-Demethylmenaquinone 8 + Dimethyl sulfide + Water  (cytosol)
   Genes: (ESOG_RS07930 or ESOG_RS20115) and (ESOG_RS07940 or ESOG_RS20125) and (ESOG_RS07935 or ESOG_RS20120)
   MetaNetX MNXR26772

32. NADH dehydrogenase (demethylmenaquinone-8 & 0 protons) (NADH9), EC 1.6.5.3
   2-Demethylmenaquinone 8 + proton + Nicotinamide adenine dinucleotide - reduced → 2-Demethylmenaquinol 8 + Nicotinamide adenine dinucleotide  (cytosol)
   Genes: WP_001362175.1 or ESOG_RS19000
   MetaNetX MNXR26765

33. Dimethyl sulfoxide reductase (2-demethylmenaquinone), periplasmatic (DMSORdmqpp)
   2-Demethylmenaquinol 8 [cytosol] + Dimethyl sulfoxide [periplasm] → 2-Demethylmenaquinone 8 [cytosol] + Dimethyl sulfide [periplasm] + Water [periplasm]

34. Trimethylamine N-oxide reductase (demethylmenaquinol 8) (TMAOR2), EC 1.6.6.9
   2-Demethylmenaquinol 8 + proton + Trimethylamine N-oxide → 2-Demethylmenaquinone 8 + Water + trimethylamine  (cytosol)
   Genes: (ESOG_RS20120 or ESOG_RS07935) and (ESOG_RS07940 or ESOG_RS20125) and (ESOG_RS07930 or ESOG_RS20115)
   MetaNetX MNXR26771

35. NADH dehydrogenase (ubiquinone-8 ) (NADH5), EC 1.6.5.3
   proton + Nicotinamide adenine dinucleotide - reduced + Ubiquinone-8 → Nicotinamide adenine dinucleotide + Ubiquinol-8  (cytosol)
   Genes: WP_001362175.1 or ESOG_RS19000
   MetaNetX MNXR83430

36. NADH dehydrogenase (ubiquinone-8 & 3.5 protons), periplasmatic (NADH6pp)
   4.5 proton [cytosol] + Nicotinamide adenine dinucleotide - reduced [cytosol] + Ubiquinone-8 [cytosol] → 3.5 proton [periplasm] + Nicotinamide adenine dinucleotide [cytosol] + Ubiquinol-8 [cytosol]

37. Nitrate reductase (Ubiquinol-8), periplasmatic (NO3R1pp)
   2 proton [cytosol] + Nitrate [cytosol] + Ubiquinol-8 [cytosol] → Water [cytosol] + 2 proton [periplasm] + Nitrite [cytosol] + Ubiquinone-8 [cytosol]

38. Respiratory nitrate reductase, periplasmic (Ubiquinol), periplasmatic (NO3rPuqpp)
   Nitrate [periplasm] + Ubiquinol-8 [cytosol] → Water [periplasm] + Nitrite [periplasm] + Ubiquinone-8 [cytosol]

Genes: ESOG_RS07930, ESOG_RS20115, ESOG_RS20125, ESOG_RS07940, ESOG_RS07935, ESOG_RS20120, ESOG_RS19930, WP_000055978.1, ESOG_RS07455, ESOG_RS09335, ESOG_RS08520, WP_000796311.1, WP_001287038.1, ESOG_RS17430, ESOG_RS19745, ESOG_RS19740, ESOG_RS17415, WP_001362175.1, ESOG_RS19000, ESOG_RS22295